Membrane Lipid Metabolism in an organism or community that the file does not name
Subsystem of tarmodel019D (hongzhonglu/AlphaGEM), a genome-scale metabolic model of an organism or community that the file does not name. It holds 41 reactions and 21 genes.
The model file names no subsystems; reactions are grouped by the subsystem or pathway that their identifiers have in BiGG, VMH, KEGG or MetaCyc, so a group may be only a fragment of its pathway.

reaction | equation | compartment | EC | gene rule | PMID
ACACT2r: acetyl-CoA C-acyltransferase (butanoyl-CoA) (r) | 3-Oxohexanoyl-CoA + CoA → Acetyl-CoA + Butanoyl-CoA | cytosol | 2.3.1.16 | 3_1498 or 3_4589 or 3_1498 or 3_1498 | -
ACACT1r: acetyl-CoA C-acetyltransferase | 2 Acetyl-CoA ⇌ Acetoacetyl-CoA + CoA | cytosol | 2.3.1.9 | 3_3562 or 3_2559 or 3_1398 or 3_1498 or 3_1498 | -
HACD1: 3-hydroxyacyl-CoA dehydrogenase (acetoacetyl-CoA) | Acetoacetyl-CoA + H+ + NADH ⇌ (S)-3-Hydroxybutanoyl-CoA + NAD+ | cytosol | 1.1.1.35 | 3_1497 or 2_1068 | -
ECOAH1: 3-hydroxyacyl-CoA dehydratase (3-hydroxybutanoyl-CoA) | (S)-3-Hydroxybutanoyl-CoA ⇌ Crotonoyl-CoA + H2O | cytosol | 4.2.1.17 | 3_1497 or 3_4185 | -
ACOAD1f: acyl-CoA dehydrogenase (butanoyl-CoA) | Crotonoyl-CoA + FADH2 → Butanoyl-CoA + FAD | cytosol | 1.3.8.7 | 3_4853 or 3_1515 or 3_1515 | -
ACACT8r: acetyl-CoA acyltransferase (hexadecanoyl-CoA) (r) | 3-Oxooctadecanoyl-CoA + CoA ⇌ Acetyl-CoA + Palmitoyl-CoA (n-C16:0CoA) | cytosol | 2.3.1.16 | 3_1498 or 3_4589 or 3_1498 or 3_1498 | -
ACCOAC: acetyl-CoA carboxylase | Acetyl-CoA + ATP + Bicarbonate → ADP + H+ + Malonyl-CoA + Phosphate | cytosol | 6.4.1.2 | 2_1280 and 3_2221 | -
MCOATA: Malonyl-CoA-ACP transacylase | acyl carrier protein + Malonyl-CoA ⇌ CoA + Malonyl-[acyl-carrier protein] | cytosol | 2.3.1.39 | 3_4301 and (3_4299 or 3_4299 or 2_777 or 2_2322) | -
KAS14: beta-ketoacyl-ACP synthase | Acetyl-ACP + H+ + Malonyl-[acyl-carrier protein] → acyl carrier protein + Acetoacetyl-ACP + CO2 | cytosol | 2.3.1.179 | 3_4298 or 3_4298 or 2_778 or 2_778 | -
ACOATA: Acetyl-CoA ACP transacylase | acyl carrier protein + Acetyl-CoA ⇌ Acetyl-ACP + CoA | cytosol | 2.3.1.180 | (3_4300 or 3_4300 or 3_4300) and (3_4299 or 3_4299 or 2_777 or 2_2322) | -
KAS15: beta-ketoacyl-ACP synthase (2) | Acetyl-CoA + H+ + Malonyl-[acyl-carrier protein] → Acetoacetyl-ACP + CO2 + CoA | cytosol | 2.3.1.180 | (3_4300 or 3_4300 or 3_4300 or 2_776 or 3_3524) and (3_4299 or 3_4299 or 2_777 or 2_2322) | -
MACPD: Malonyl-ACP decarboxylase | H+ + Malonyl-[acyl-carrier protein] → Acetyl-ACP + CO2 | cytosol | 4.1.1.87 | 3_4298 | -
ACACT3r: acetyl-CoA C-acyltransferase (hexanoyl-CoA) (r) | 3-Oxooctanoyl-CoA + CoA → Acetyl-CoA + Hexanoyl-CoA (n-C6:0CoA) | cytosol | 2.3.1.16 | 3_1498 or 3_4589 or 3_1498 or 3_1498 | -
ACACT4r: acetyl-CoA C-acyltransferase (octanoyl-CoA) (r) | 3-Oxodecanoyl-CoA + CoA → Acetyl-CoA + Octanoyl-CoA (n-C8:0CoA) | cytosol | 2.3.1.16 | 3_1498 or 3_4589 or 3_1498 or 3_1498 | -
ACACT5r: acetyl-CoA C-acyltransferase (decanoyl-CoA) (r) | 3-Oxododecanoyl-CoA + CoA → Acetyl-CoA + Decanoyl-CoA (n-C10:0CoA) | cytosol | 2.3.1.16 | 3_1498 or 3_4589 or 3_1498 or 3_1498 | -
ACACT6r: acetyl-CoA C-acyltransferase (dodecanoyl-CoA) (r) | 3-Oxotetradecanoyl-CoA + CoA → Acetyl-CoA + Dodecanoyl-CoA (n-C12:0CoA) | cytosol | 2.3.1.16 | 3_1498 or 3_4589 or 3_1498 or 3_1498 | -
ACACT7r: acetyl-CoA C-acyltransferase (tetradecanoyl-CoA) (r) | 3-Oxohexadecanoyl-CoA + CoA → Acetyl-CoA + Tetradecanoyl-CoA (n-C14:0CoA) | cytosol | 2.3.1.16 | 3_1498 or 3_4589 or 3_1498 or 3_1498 | -
ACOAD8f: acyl-CoA dehydrogenase (octadecanoyl-CoA) | FAD + Stearoyl-CoA (n-C18:0CoA) ⇌ FADH2 + trans-Octadec-2-enoyl-CoA | cytosol | 1.3.99.3 | 3_4853 or 3_1515 or 3_1515 | -
CTECOAI8: 3-cis-2-trans-enoyl-CoA isomerase | Octadecenoyl-CoA (n-C18:1CoA) ⇌ trans-Octadec-2-enoyl-CoA | cytosol | 5.3.3.8 | 3_1497 | -
ECOAH8: 3-hydroxyacyl-CoA dehydratase (3-hydroxyoctadecanoyl-CoA) | (S)-3-Hydroxyoctadecanoyl-CoA ⇌ H2O + trans-Octadec-2-enoyl-CoA | cytosol | 1.2.1.41 | 3_1497 or 3_4185 | -
CTECOAI6: 3-cis-2-trans-enoyl-CoA isomerase | Tetradecenoyl-CoA (n-C14:1CoA) ⇌ trans-Tetradec-2-enoyl-CoA | cytosol | 5.3.3.8 | 3_1497 | -
ACOAD6f: acyl-CoA dehydrogenase (tetradecanoyl-CoA) | FADH2 + trans-Tetradec-2-enoyl-CoA → FAD + Tetradecanoyl-CoA (n-C14:0CoA) | cytosol | 1.3.8.7 | 3_4853 or 3_1515 or 3_1515 | -
ECOAH6: 3-hydroxyacyl-CoA dehydratase (3-hydroxytetradecanoyl-CoA) | (S)-3-Hydroxytetradecanoyl-CoA ⇌ H2O + trans-Tetradec-2-enoyl-CoA | cytosol | 4.2.1.17 | 3_1497 or 3_4185 | -
CTECOAI7: 3-cis-2-trans-enoyl-CoA isomerase | Hexadecenoyl-CoA (n-C16:1CoA) ⇌ trans-Hexadec-2-enoyl-CoA | cytosol | 5.3.3.8 | 3_1497 | -
ACOAD7f: acyl-CoA dehydrogenase (hexadecanoyl-CoA) | FADH2 + trans-Hexadec-2-enoyl-CoA → FAD + Palmitoyl-CoA (n-C16:0CoA) | cytosol | 1.3.8.7 | 3_4853 or 3_1515 or 3_1515 | -
ECOAH7: 3-hydroxyacyl-CoA dehydratase (3-hydroxyhexadecanoyl-CoA) | (S)-3-Hydroxyhexadecanoyl-CoA ⇌ H2O + trans-Hexadec-2-enoyl-CoA | cytosol | 4.2.1.17 | 3_1497 or 3_4185 | -
HACD2: 3-hydroxyacyl-CoA dehydrogenase (3-oxohexanoyl-CoA) | 3-Oxohexanoyl-CoA + H+ + NADH ⇌ (S)-3-Hydroxyhexanoyl-CoA + NAD+ | cytosol | 1.1.1.35 | 3_1497 or 2_1068 | -
ECOAH2: 3-hydroxyacyl-CoA dehydratase (3-hydroxyhexanoyl-CoA) | (S)-3-Hydroxyhexanoyl-CoA ⇌ H2O + trans-Hex-2-enoyl-CoA | cytosol | 4.2.1.17 | 3_1497 or 3_4185 | -
ACOAD2f: acyl-CoA dehydrogenase (hexanoyl-CoA) | FADH2 + trans-Hex-2-enoyl-CoA → FAD + Hexanoyl-CoA (n-C6:0CoA) | cytosol | 1.3.8.7 | 3_4853 or 3_1515 or 3_1515 | -
HACD3: 3-hydroxyacyl-CoA dehydrogenase (3-oxooctanoyl-CoA) | 3-Oxooctanoyl-CoA + H+ + NADH ⇌ (S)-3-Hydroxyoctanoyl-CoA + NAD+ | cytosol | 1.1.1.35 | 3_1497 or 2_1068 | -
ECOAH3: 3-hydroxyacyl-CoA dehydratase (3-hydroxyoctanoyl-CoA) | (S)-3-Hydroxyoctanoyl-CoA ⇌ H2O + trans-Oct-2-enoyl-CoA | cytosol | 4.2.1.17 | 3_1497 or 3_4185 | -
ACOAD3f: acyl-CoA dehydrogenase (octanoyl-CoA) | FADH2 + trans-Oct-2-enoyl-CoA → FAD + Octanoyl-CoA (n-C8:0CoA) | cytosol | 1.3.8.7 | 3_4853 or 3_1515 or 3_1515 | -
HACD4: 3-hydroxyacyl-CoA dehydrogenase (3-oxodecanoyl-CoA) | 3-Oxodecanoyl-CoA + H+ + NADH ⇌ (S)-3-Hydroxydecanoyl-CoA + NAD+ | cytosol | 1.1.1.35 | 3_1497 or 2_1068 | -
ECOAH4: 3-hydroxyacyl-CoA dehydratase (3-hydroxydecanoyl-CoA) | (S)-3-Hydroxydecanoyl-CoA ⇌ trans-Dec-2-enoyl-CoA + H2O | cytosol | 4.2.1.17 | 3_1497 or 3_4185 | -
ACOAD4f: acyl-CoA dehydrogenase (decanoyl-CoA) | trans-Dec-2-enoyl-CoA + FADH2 → Decanoyl-CoA (n-C10:0CoA) + FAD | cytosol | 1.3.8.7 | 3_4853 or 3_1515 or 3_1515 | -
HACD5: 3-hydroxyacyl-CoA dehydrogenase (3-oxododecanoyl-CoA) | 3-Oxododecanoyl-CoA + H+ + NADH ⇌ (S)-3-Hydroxydodecanoyl-CoA + NAD+ | cytosol | 1.1.1.35 | 3_1497 or 2_1068 | -
ECOAH5: 3-hydroxyacyl-CoA dehydratase (3-hydroxydodecanoyl-CoA) | (S)-3-Hydroxydodecanoyl-CoA ⇌ trans-Dodec-2-enoyl-CoA + H2O | cytosol | 4.2.1.17 | 3_1497 or 3_4185 | -
ACOAD5f: acyl-CoA dehydrogenase (dodecanoyl-CoA) | trans-Dodec-2-enoyl-CoA + FADH2 → Dodecanoyl-CoA (n-C12:0CoA) + FAD | cytosol | 1.3.8.7 | 3_4853 or 3_1515 or 3_1515 | -
HACD6: 3-hydroxyacyl-CoA dehydrogenase (3-oxotetradecanoyl-CoA) | 3-Oxotetradecanoyl-CoA + H+ + NADH ⇌ (S)-3-Hydroxytetradecanoyl-CoA + NAD+ | cytosol | 1.1.1.35 | 3_1497 or 2_1068 | -
HACD7: 3-hydroxyacyl-CoA dehydrogenase (3-oxohexadecanoyl-CoA) | 3-Oxohexadecanoyl-CoA + H+ + NADH ⇌ (S)-3-Hydroxyhexadecanoyl-CoA + NAD+ | cytosol | 1.1.1.35 | 3_1497 or 2_1068 | -
HACD8: 3-hydroxyacyl-CoA dehydrogenase (3-oxooctadecanoyl-CoA) | 3-Oxooctadecanoyl-CoA + H+ + NADH ⇌ (S)-3-Hydroxyoctadecanoyl-CoA + NAD+ | cytosol | 1.1.1.35 | 3_1497 or 2_1068 | -

Genes: 3_3562, 3_2559, 3_1398, 3_1498, 3_4589, 2_1280, 3_2221, 3_4853, 3_1515, 3_4300, 3_4299, 2_777, 2_2322, 3_1497, 3_4185, 2_1068, 3_4298, 2_778, 2_776, 3_3524, 3_4301